A KEGG organism pathway
Organism: Sphingopyxis sp. BSN-002 (Prokaryotes > Bacteria > Alphaproteobacteria > Sphingopyxis)
Derived from the reference map by orthology, which does not show that the pathway is active here.

Reactions
- Trinitrotoluene => 4-Hydroxylamino-2,6-dinitrotoluene. Trinitrotoluene + 2 NADPH + 2 H+ <=> 4-Hydroxylamino-2,6-dinitrotoluene + 2 NADP+ + H2O (R08014, EC 1.-.-.-). Catalysed by N-ethylmaleimide reductase: L7H23_10125.
- Trinitrotoluene => 4-Hydroxylamino-2,6-dinitrotoluene. Trinitrotoluene + 2 NADH + 2 H+ <=> 4-Hydroxylamino-2,6-dinitrotoluene + 2 NAD+ + H2O (R08017, EC 1.-.-.-). Catalysed by N-ethylmaleimide reductase: L7H23_10125.
- Trinitrotoluene => 2-Hydroxylamino-4,6-dinitrotoluene. Trinitrotoluene + 2 NADH + 2 H+ <=> 2-Hydroxylamino-4,6-dinitrotoluene + 2 NAD+ + H2O (R08042, EC 1.-.-.-). Catalysed by N-ethylmaleimide reductase: L7H23_10125.

Name of this pathway: Nitrotoluene degradation - Sphingopyxis sp. BSN-002
KEGG pathway spbs00633
Class: Metabolism > Xenobiotics biodegradation and metabolism
